Path2Models BMID000000142509: Lipoic acid metabolism
Organism: Naumovozyma castellii (strain ATCC 76901 / CBS 4309 / NBRC 1992 / NRRL Y-12630)
6 reactions and 3 genes.
The model assigns no subsystems; reactions are grouped by the KEGG pathway of their KEGG reaction, so a group may be only a fragment of its pathway. Arrows are two-way because the pipeline did not curate directions.

- AMP + a [lipoyl-carrier protein] N6-lipoyl-L-lysine <=> lipoyl-AMP(1-) + apoprotein in the intracellular. R07771 (EC 2.7.7.63), encoded by NCAS_0A09050. KEGG R07771.
- H(+) + lipoate + ATP <=> diphosphate(3-) + lipoyl-AMP(1-) in the intracellular. ATP:lipoate adenylyltransferase (EC 2.7.7.63), encoded by NCAS_0A09050. KEGG R07770.
- holo-[acyl-carrier protein] + a [lipoyl-carrier protein] N6-lipoyl-L-lysine <=> Lipoyl-[acp] + apoprotein in the intracellular. lipoyl-[acp]:protein N6-lipoyltransferase (EC 2.3.1.181), encoded by NCAS_0C02820. KEGG R07769.
- 2 5'-deoxyadenosine + 2 L-methionine zwitterion + Lipoyl-[acp] <=> 2 S-adenosyl-L-methionine + 2 a sulfur acceptor + octanoyl-[acyl-carrier protein] in the intracellular. octanoyl-[acp]:sulfur sulfurtransferase (EC 2.8.1.8), encoded by NCAS_0B01780. KEGG R07768.
- 2 5'-deoxyadenosine + 2 L-methionine zwitterion + a [lipoyl-carrier protein] N6-lipoyl-L-lysine <=> 2 S-adenosyl-L-methionine + Protein N6-(octanoyl)lysine + 2 a sulfur acceptor in the intracellular. protein N6-(octanoyl)lysine:sulfur sulfurtransferase (EC 2.8.1.8), encoded by NCAS_0B01780. KEGG R07767.
- apoprotein + octanoyl-[acyl-carrier protein] <=> Protein N6-(octanoyl)lysine + holo-[acyl-carrier protein] in the intracellular. octanoyl-[acp]:protein N6-octanoyltransferase (EC 2.3.1.181), encoded by NCAS_0C02820. KEGG R07766.